One subsystem of Path2Models BMID000000141884, a genome-scale metabolic model of Mycobacterium paratuberculosis (strain ATCC BAA-968 / K-10): 47 reactions and 18 genes.
The model assigns no subsystems; reactions are grouped by the KEGG pathway of their KEGG reaction, so a group may be only a fragment of its pathway. Arrows are two-way because the pipeline did not curate directions.

- H(+) + NADH(2-) + trans-Hexadec-2-enoyl-[acp] <=> NAD(+) + palmitoyl-[acyl-carrier protein] in the intracellular. Hexadecanoyl-[acyl-carrier protein]:malonyl-CoA C-acyltransferase(decarboxylating, oxoacyl- and enoyl-reducing) (EC 1.3.1.9, 2.3.1.86), encoded by MAP1654c or MAP2332c. KEGG R04969.
- 2 H2O + an oxidized electron acceptor + Hexadecenoyl-[acyl-carrier protein] <=> AH2 + dioxygen + palmitoyl-[acyl-carrier protein] in the intracellular. R08161 (EC 1.14.19.2), encoded by MAP0658c or MAP2698c. KEGG R08161.
- Oleoyl-[acyl-carrier protein] + 2 H2O + an oxidized electron acceptor <=> Octadecanoyl-[acyl-carrier protein] + AH2 + dioxygen in the intracellular. Acyl-[acyl-carrier-protein],hydrogen-donor:oxygen oxidoreductase (EC 1.14.19.2), encoded by MAP0658c or MAP2698c. KEGG R03370.
- H(+) + NADH(2-) + (2E)-Octadecenoyl-[acp] <=> Octadecanoyl-[acyl-carrier protein] + NAD(+) in the intracellular. R07765 (EC 1.3.1.93), encoded by MAP2332c or MAP1654c. KEGG R07765.
- stearate + holo-[acyl-carrier protein] <=> Octadecanoyl-[acyl-carrier protein] + H2O in the intracellular. R08163 (EC 3.1.2.14), encoded by MAP2332c. KEGG R08163.
- H(+) + NADH(2-) + trans-Tetradec-2-enoyl-[acp] <=> myristoyl-[acyl-carrier protein] + NAD(+) in the intracellular. Tetradecanoyl-[acyl-carrier protein]:malonyl-CoA C-acyltransferase(decarboxylating, oxoacyl- and enoyl-reducing) (EC 1.3.1.9, 2.3.1.86), encoded by MAP1654c or MAP2332c. KEGG R04966.
- CO(2) + 3-oxopalmitoyl-[acyl-carrier protein] + holo-[acyl-carrier protein] <=> carboxyacetyl-[acyl-carrier protein] + myristoyl-[acyl-carrier protein] in the intracellular. Tetradecanoyl-[acyl-carrier protein]:malonyl-[acyl-carrier-protein] C-acyltransferase (decarboxylating) (EC 2.3.1.179, 2.3.1.180, 2.3.1.41, 2.3.1.85, 2.3.1.86), encoded by MAP2332c. KEGG R04968.
- CoA + carboxyacetyl-[acyl-carrier protein] <=> malonyl-CoA(5-) + holo-[acyl-carrier protein] in the intracellular. Malonyl-CoA:[acyl-carrier-protein] S-malonyltransferase (EC 2.3.1.0, 2.3.1.39, 2.3.1.85, 2.3.1.86), encoded by MAP1996 or MAP4122. KEGG R01626.
- CoA + acetyl-[acyl-carrier protein] <=> acetyl-CoA(4-) + holo-[acyl-carrier protein] in the intracellular. acetyl-CoA:[acyl-carrier-protein] S-acetyltransferase (EC 2.3.1.179, 2.3.1.180, 2.3.1.38, 2.3.1.41, 2.3.1.85, 2.3.1.86), encoded by MAP2332c. KEGG R01624.
- acetyl-[acyl-carrier protein] + carboxyacetyl-[acyl-carrier protein] <=> acetoacetyl-[acyl-carrier protein] + CO(2) + holo-[acyl-carrier protein] in the intracellular. Acyl-[acyl-carrier-protein]:malonyl-[acyl-carrier-protein] C-acyltransferase (decarboxylating) (EC 2.3.1.179, 2.3.1.180, 2.3.1.41, 2.3.1.85, 2.3.1.86), encoded by MAP2332c. KEGG R04355.
- CO(2) + 3-Oxohexanoyl-[acp] + holo-[acyl-carrier protein] <=> carboxyacetyl-[acyl-carrier protein] + Butyryl-[acp] in the intracellular. butyryl-[acyl-carrier protein]:malonyl-[acyl-carrier-protein] C-acyltransferase (decarboxylating) (EC 2.3.1.179, 2.3.1.180, 2.3.1.41, 2.3.1.85, 2.3.1.86), encoded by MAP2332c. KEGG R04952.
- H(+) + NADH(2-) + But-2-enoyl-[acyl-carrier protein] <=> Butyryl-[acp] + NAD(+) in the intracellular. Butyryl-[acyl-carrier protein]:malonyl-CoA C-acyltransferase(decarboxylating, oxoacyl- and enoyl-reducing) (EC 1.3.1.9, 2.3.1.86), encoded by MAP1654c or MAP2332c. KEGG R04429.
- H(+) + But-2-enoyl-[acyl-carrier protein] + NADPH <=> Butyryl-[acp] + NADP(+) in the intracellular. Butyryl-[acyl-carrier protein]:malonyl-CoA C-acyltransferase(decarboxylating, oxoacyl- and enoyl-reducing and thioester-hydrolysing) (EC 1.3.1.10), encoded by MAP1654c or MAP2332c. KEGG R04430.
- H(+) + 3-Oxostearoyl-[acp] + NADPH <=> 3-Hydroxyoctadecanoyl-[acp] + NADP(+) in the intracellular. R07763 (EC 1.1.1.100), encoded by MAP0508 or MAP0561 or MAP0603 or MAP2408c or MAP3328c or MAP3692c or MAP2332c. KEGG R07763.
- H2O + (2E)-Octadecenoyl-[acp] <=> 3-Hydroxyoctadecanoyl-[acp] in the intracellular. R07764 (EC 4.2.1.134), encoded by MAP2332c. KEGG R07764.
- H(+) + 3-oxopalmitoyl-[acyl-carrier protein] + NADPH <=> (3R)-3-Hydroxypalmitoyl-[acyl-carrier protein] + NADP(+) in the intracellular. (3R)-3-Hydroxypalmitoyl-[acyl-carrier-protein]:NADP+ oxidoreductase (EC 1.1.1.100, 2.3.1.85, 2.3.1.86), encoded by MAP0508 or MAP0561 or MAP0603 or MAP2408c or MAP3328c or MAP3692c or MAP2332c. KEGG R04543.
- H2O + trans-Hexadec-2-enoyl-[acp] <=> (3R)-3-Hydroxypalmitoyl-[acyl-carrier protein] in the intracellular. (3R)-3-Hydroxypalmitoyl-[acyl-carrier-protein] hydro-lyase (EC 2.3.1.85, 2.3.1.86, 4.2.1.59, 4.2.1.61), encoded by MAP2332c. KEGG R04544.
- H(+) + 3-Oxotetradecanoyl-[acp] + NADPH <=> (3R)-3-Hydroxytetradecanoyl-[acyl-carrier protein] + NADP(+) in the intracellular. (3R)-3-Hydroxytetradecanoyl-[acyl-carrier-protein]:NADP+ oxidoreductase (EC 1.1.1.100, 2.3.1.85, 2.3.1.86), encoded by MAP0508 or MAP0561 or MAP0603 or MAP2408c or MAP3328c or MAP3692c or MAP2332c. KEGG R04566.
- H2O + trans-Tetradec-2-enoyl-[acp] <=> (3R)-3-Hydroxytetradecanoyl-[acyl-carrier protein] in the intracellular. (3R)-3-Hydroxypalmitoyl-[acyl-carrier-protein] hydro-lyase (EC 2.3.1.85, 2.3.1.86, 4.2.1.59, 4.2.1.61), encoded by MAP2332c. KEGG R04568.
- H(+) + 3-Oxododecanoyl-[acp] + NADPH <=> (R)-3-Hydroxydodecanoyl-[acp] + NADP(+) in the intracellular. (3R)-3-Hydroxydodecanoyl-[acyl-carrier-protein]:NADP+ oxidoreductase (EC 1.1.1.100, 2.3.1.85, 2.3.1.86), encoded by MAP0508 or MAP0561 or MAP0603 or MAP2408c or MAP3328c or MAP3692c or MAP2332c. KEGG R04964.
- H2O + trans-Dodec-2-enoyl-[acp] <=> (R)-3-Hydroxydodecanoyl-[acp] in the intracellular. (3R)-3-Hydroxybutanoyl-[acyl-carrier-protein] hydro-lyase (EC 2.3.1.85, 2.3.1.86, 4.2.1.58, 4.2.1.59, 4.2.1.60, 4.2.1.61), encoded by MAP2332c. KEGG R04965.
- H(+) + 3-Oxodecanoyl-[acp] + NADPH <=> (3R)-3-Hydroxydecanoyl-[acyl-carrier protein] + NADP(+) in the intracellular. (3R)-3-Hydroxydecanoyl-[acyl-carrier-protein]:NADP+ oxidoreductase (EC 1.1.1.100, 2.3.1.85, 2.3.1.86), encoded by MAP0508 or MAP0561 or MAP0603 or MAP2408c or MAP3328c or MAP3692c or MAP2332c. KEGG R04534.
- H2O + trans-Dec-2-enoyl-[acp] <=> (3R)-3-Hydroxydecanoyl-[acyl-carrier protein] in the intracellular. (3R)-3-Hydroxybutanoyl-[acyl-carrier-protein] hydro-lyase (EC 2.3.1.85, 2.3.1.86, 4.2.1.58, 4.2.1.59, 4.2.1.60, 4.2.1.61), encoded by MAP2332c. KEGG R04535.
- H(+) + 3-Oxooctanoyl-[acp] + NADPH <=> (3R)-3-Hydroxyoctanoyl-[acyl-carrier protein] + NADP(+) in the intracellular. (3R)-3-Hydroxyoctanoyl-[acyl-carrier-protein]:NADP+ oxidoreductase (EC 1.1.1.100, 2.3.1.85, 2.3.1.86), encoded by MAP0508 or MAP0561 or MAP0603 or MAP2408c or MAP3328c or MAP3692c or MAP2332c. KEGG R04536.
- H2O + trans-Oct-2-enoyl-[acp] <=> (3R)-3-Hydroxyoctanoyl-[acyl-carrier protein] in the intracellular. (3R)-3-Hydroxybutanoyl-[acyl-carrier-protein] hydro-lyase (EC 2.3.1.85, 2.3.1.86, 4.2.1.58, 4.2.1.59, 4.2.1.61), encoded by MAP2332c. KEGG R04537.
- H(+) + 3-Oxohexanoyl-[acp] + NADPH <=> (R)-3-Hydroxyhexanoyl-[acp] + NADP(+) in the intracellular. (3R)-3-Hydroxyhexanoyl-[acyl-carrier-protein]:NADP+ oxidoreductase (EC 1.1.1.100, 2.3.1.85, 2.3.1.86), encoded by MAP0508 or MAP0561 or MAP0603 or MAP2408c or MAP3328c or MAP3692c or MAP2332c. KEGG R04953.
- H2O + trans-Hex-2-enoyl-[acp] <=> (R)-3-Hydroxyhexanoyl-[acp] in the intracellular. (3R)-3-Hydroxybutanoyl-[acyl-carrier-protein] hydro-lyase (EC 2.3.1.85, 2.3.1.86, 4.2.1.58, 4.2.1.59), encoded by MAP2332c. KEGG R04954.
- H(+) + acetoacetyl-[acyl-carrier protein] + NADPH <=> NADP(+) + (3R)-3-Hydroxybutanoyl-[acyl-carrier protein] in the intracellular. (3R)-3-Hydroxybutanoyl-[acyl-carrier protein]:NADP+ oxidoreductase (EC 1.1.1.100, 2.3.1.85, 2.3.1.86), encoded by MAP0508 or MAP0561 or MAP0603 or MAP2408c or MAP3328c or MAP3692c or MAP2332c. KEGG R04533.
- H2O + But-2-enoyl-[acyl-carrier protein] <=> (3R)-3-Hydroxybutanoyl-[acyl-carrier protein] in the intracellular. (3R)-3-Hydroxybutanoyl-[acyl-carrier-protein] hydro-lyase (EC 4.2.1.58, 4.2.1.59), encoded by MAP2332c. KEGG R04428.
- H(+) + trans-Hexadec-2-enoyl-[acp] + NADPH <=> NADP(+) + palmitoyl-[acyl-carrier protein] in the intracellular. Hexadecanoyl-[acyl-carrier protein:malonyl-CoA C-acyltransferase(decarboxylating, oxoacyl- and enoyl-reducing and thioester-hydrolysing) (EC 1.3.1.10, 2.3.1.85), encoded by MAP1654c or MAP2332c. KEGG R04970.
- CO(2) + 3-Oxostearoyl-[acp] + holo-[acyl-carrier protein] <=> carboxyacetyl-[acyl-carrier protein] + palmitoyl-[acyl-carrier protein] in the intracellular. R07762 (EC 2.3.1.179, 2.3.1.199, 2.3.1.41), encoded by MAP2332c. KEGG R07762.
- H2O + palmitoyl-[acyl-carrier protein] <=> H(+) + palmitate + holo-[acyl-carrier protein] in the intracellular. Oleoyl-[acyl-carrier protein] hydrolase (EC 2.3.1.85, 3.1.2.14), encoded by MAP2332c. KEGG R01706.
- CO(2) + 3-Oxooctanoyl-[acp] + holo-[acyl-carrier protein] <=> carboxyacetyl-[acyl-carrier protein] + Hexanoyl-[acp] in the intracellular. hexanoyl-[acyl-carrier protein]:malonyl-[acyl-carrier-protein] C-acyltransferase (decarboxylating) (EC 2.3.1.179, 2.3.1.180, 2.3.1.41, 2.3.1.85, 2.3.1.86), encoded by MAP2332c. KEGG R04957.
- H(+) + NADH(2-) + trans-Hex-2-enoyl-[acp] <=> Hexanoyl-[acp] + NAD(+) in the intracellular. Hexanoyl-[acyl-carrier protein]:malonyl-CoA C-acyltransferase(decarboxylating, oxoacyl- and enoyl-reducing) (EC 1.3.1.9, 2.3.1.86), encoded by MAP1654c or MAP2332c. KEGG R04955.
- H(+) + trans-Hex-2-enoyl-[acp] + NADPH <=> Hexanoyl-[acp] + NADP(+) in the intracellular. Hexanoyl-[acyl-carrier protein]:oxoacyl- and enoyl-reducing and thioester-hydrolysing) (EC 1.3.1.10, 2.3.1.85), encoded by MAP1654c or MAP2332c. KEGG R04956.
- H(+) + trans-Tetradec-2-enoyl-[acp] + NADPH <=> NADP(+) + myristoyl-[acyl-carrier protein] in the intracellular. Tetradecanoyl-[acyl-carrier protein]:malonyl-CoA C-acyltransferase(decarboxylating, oxoacyl- and enoyl-reducing and thioester-hydrolysing) (EC 1.3.1.10, 2.3.1.85), encoded by MAP1654c or MAP2332c. KEGG R04967.
- H(+) + trans-Dodec-2-enoyl-[acp] + NADPH <=> NADP(+) + a dodecanoyl-[acp] in the intracellular. Dodecanoyl-[acyl-carrier protein]: malonyl-CoA C-acyltransferase(decarboxylating, oxoacyl- and enoyl-reducing and thioester-hydrolysing) (EC 1.3.1.10, 2.3.1.85), encoded by MAP1654c or MAP2332c. KEGG R04725.
- H(+) + NADH(2-) + trans-Dodec-2-enoyl-[acp] <=> a dodecanoyl-[acp] + NAD(+) in the intracellular. Dodecanoyl-[acyl-carrier protein]:malonyl-CoA C-acyltransferase(decarboxylating, oxoacyl- and enoyl-reducing) (EC 1.3.1.9, 2.3.1.86), encoded by MAP1654c or MAP2332c. KEGG R04724.
- CO(2) + 3-Oxotetradecanoyl-[acp] + holo-[acyl-carrier protein] <=> carboxyacetyl-[acyl-carrier protein] + a dodecanoyl-[acp] in the intracellular. dodecanoyl-[acyl-carrier-protein]:malonyl-[acyl-carrier-protein] C-acyltransferase (decarboxylating) (EC 2.3.1.179, 2.3.1.180, 2.3.1.41, 2.3.1.85, 2.3.1.86), encoded by MAP2332c. KEGG R04726.
- CO(2) + 3-Oxodecanoyl-[acp] + holo-[acyl-carrier protein] <=> carboxyacetyl-[acyl-carrier protein] + octanoyl-[acyl-carrier protein] in the intracellular. Octanoyl-[acyl-carrier protein]:malonyl-[acyl-carrier-protein] C-acyltransferase (decarboxylating) (EC 2.3.1.179, 2.3.1.180, 2.3.1.41, 2.3.1.85, 2.3.1.86), encoded by MAP2332c. KEGG R04960.
- CO(2) + 3-Oxododecanoyl-[acp] + holo-[acyl-carrier protein] <=> decanoyl-[acyl-carrier protein] + carboxyacetyl-[acyl-carrier protein] in the intracellular. Decanoyl-[acyl-carrier protein]:malonyl-[acyl-carrier-protein] C-acyltransferase (decarboxylating) (EC 2.3.1.179, 2.3.1.180, 2.3.1.41, 2.3.1.85, 2.3.1.86), encoded by MAP2332c. KEGG R04963.
- H(+) + NADH(2-) + trans-Dec-2-enoyl-[acp] <=> decanoyl-[acyl-carrier protein] + NAD(+) in the intracellular. Decanoyl-[acyl-carrier protein]:malonyl-CoA C-acyltransferase(decarboxylating, oxoacyl- and enoyl-reducing) (EC 1.3.1.9, 2.3.1.86), encoded by MAP1654c or MAP2332c. KEGG R04961.
- H(+) + trans-Dec-2-enoyl-[acp] + NADPH <=> decanoyl-[acyl-carrier protein] + NADP(+) in the intracellular. Decanoyl-[acyl-carrier protein]:malonyl-CoA C-acyltransferase(decarboxylating, oxoacyl- and enoyl-reducing and thioester-hydrolysing) (EC 1.3.1.10, 2.3.1.85), encoded by MAP1654c or MAP2332c. KEGG R04962.
- H(+) + trans-Oct-2-enoyl-[acp] + NADPH <=> NADP(+) + octanoyl-[acyl-carrier protein] in the intracellular. Octanoyl-[acyl-carrier protein]:malonyl-CoA C-acyltransferase(decarboxylating, oxoacyl- and enoyl-reducing and thioester-hydrolysing) (EC 1.3.1.10, 2.3.1.85), encoded by MAP1654c or MAP2332c. KEGG R04959.
- H(+) + NADH(2-) + trans-Oct-2-enoyl-[acp] <=> NAD(+) + octanoyl-[acyl-carrier protein] in the intracellular. Octanoyl-[acyl-carrier protein]:malonyl-CoA C-acyltransferase(decarboxylating, oxoacyl- and enoyl-reducing) (EC 1.3.1.9, 2.3.1.86), encoded by MAP1654c or MAP2332c. KEGG R04958.
- diphosphate(3-) + AMP + palmitoyl-CoA <=> palmitate + CoA + ATP in the intracellular. Palmitate:CoA ligase (AMP-forming) (EC 6.2.1.12, 6.2.1.3), encoded by MAP1925 or MAP3601 or MAP3649. KEGG R01280.
- H(+) + malonyl-CoA(5-) + ADP + phosphate <=> acetyl-CoA(4-) + ATP + bicarbonate in the intracellular. Acetyl-CoA:carbon-dioxide ligase (ADP-forming) (EC 6.4.1.2), encoded by MAP0839c or MAP2313c or MAP3404. KEGG R00742.

Subsystem: Fatty acid biosynthesis